A KEGG organism pathway
Organism: Brucella abortus S19 (Prokaryotes > Bacteria > Alphaproteobacteria > Brucella)
Genes are placed on KEGG's reference pathway by orthology. The organism may not use every step.

## Reaction sequence 1
1) L-Aspartate => 4-Phospho-L-aspartate. ATP + L-Aspartate <=> ADP + 4-Phospho-L-aspartate (R00480, EC 2.7.2.4). Catalysed by aspartate kinase: BAbS19_I17540.
2) 4-Phospho-L-aspartate => L-Aspartate 4-semialdehyde. L-Aspartate 4-semialdehyde + Orthophosphate + NADP+ <=> 4-Phospho-L-aspartate + NADPH + H+ (R02291, EC 1.2.1.11). Catalysed by aspartate-semialdehyde dehydrogenase: BAbS19_II03300.
3) L-Aspartate 4-semialdehyde <=> L-Homoserine. L-Homoserine + NAD+ <=> L-Aspartate 4-semialdehyde + NADH + H+ (R01773, EC 1.1.1.3). Catalysed by homoserine dehydrogenase: BAbS19_I12070. Alternatively: L-Homoserine + NADP+ <=> L-Aspartate 4-semialdehyde + NADPH + H+ (R01775, EC 1.1.1.3). Catalysed by homoserine dehydrogenase: BAbS19_I12070.
4) L-Homoserine => O-Phospho-L-homoserine. ATP + L-Homoserine <=> ADP + O-Phospho-L-homoserine (R01771, EC 2.7.1.39). Catalysed by homoserine kinase type II: BAbS19_I04650.
5) O-Phospho-L-homoserine => L-Threonine. O-Phospho-L-homoserine + H2O <=> L-Threonine + Orthophosphate (R01466, EC 4.2.3.1). Catalysed by threonine synthase: BAbS19_I04730.

## Reaction sequence 2
1) 3-Phospho-D-glycerate <=> 3-Phosphonooxypyruvate. 3-Phospho-D-glycerate + NAD+ <=> 3-Phosphonooxypyruvate + NADH + H+ (R01513, EC 1.1.1.95). Catalysed by D-3-phosphoglycerate dehydrogenase / 2-oxoglutarate reductase: BAbS19_I15880, BAbS19_II07270.
2) 3-Phosphonooxypyruvate <=> O-Phospho-L-serine. O-Phospho-L-serine + 2-Oxoglutarate <=> 3-Phosphonooxypyruvate + L-Glutamate (R04173, EC 2.6.1.52). Catalysed by phosphoserine aminotransferase: BAbS19_I15890.
3) O-Phospho-L-serine => L-Serine. O-Phospho-L-serine + H2O <=> L-Serine + Orthophosphate (R00582, EC 3.1.3.3). Catalysed by phosphoserine phosphatase: BAbS19_I13180.

## Reaction sequence 3
1) Choline => Betaine aldehyde. Choline + Acceptor <=> Betaine aldehyde + Reduced acceptor (R01025, EC 1.1.99.1). Catalysed by choline dehydrogenase: BAbS19_I05380.
2) Betaine aldehyde => Betaine. Betaine aldehyde + NAD+ + H2O <=> Betaine + NADH + 2 H+ (R02565, EC 1.2.1.8). Catalysed by betaine-aldehyde dehydrogenase: BAbS19_I05370. Alternatively: Betaine aldehyde + NADP+ + H2O <=> Betaine + NADPH + 2 H+ (R02566, EC 1.2.1.8). Catalysed by betaine-aldehyde dehydrogenase: BAbS19_I05370.

## Reaction sequence 4
1) Glycine + Lipoylprotein <=> [Protein]-S8-aminomethyldihydrolipoyllysine + CO2 (R03425, EC 1.4.4.2). Catalysed by glycine cleavage system P protein (glycine dehydrogenase): BAbS19_II04850.
2) [Protein]-S8-aminomethyldihydrolipoyllysine + Tetrahydrofolate <=> Dihydrolipoylprotein + 5,10-Methylenetetrahydrofolate + Ammonia (R04125, EC 2.1.2.10). Catalysed by glycine cleavage system T protein (aminomethyltransferase): BAbS19_II04830.
3) Dihydrolipoylprotein => Lipoylprotein. Dihydrolipoylprotein + NAD+ <=> Lipoylprotein + NADH + H+ (R03815, EC 1.8.1.4). Catalysed by dihydrolipoyl dehydrogenase: BAbS19_I10670, BAbS19_I17990, BAbS19_II06640.
4) From the substrate of step 2: Glycine + Tetrahydrofolate => Ammonia + 5,10-Methylenetetrahydrofolate. Glycine + Tetrahydrofolate + NAD+ <=> 5,10-Methylenetetrahydrofolate + Ammonia + CO2 + NADH + H+ (R01221, EC 1.4.1.27). Catalysed by glycine cleavage system P protein (glycine dehydrogenase): BAbS19_II04850; dihydrolipoyl dehydrogenase: BAbS19_I10670, BAbS19_I17990, BAbS19_II06640; glycine cleavage system T protein (aminomethyltransferase): BAbS19_II04830; glycine cleavage system H protein: BAbS19_II04840.

## Reaction sequence 5 (genes listed for only part of it)
1) Betaine => N,N-Dimethylglycine. Betaine + NADH + H+ + Oxygen <=> N,N-Dimethylglycine + NAD+ + Formaldehyde + H2O (R13016, EC 1.14.13.251). Catalysed by glycine betaine monooxygenase A: BAbS19_I13840; glycine betaine monooxygenase B: BAbS19_I13850.
2) N,N-Dimethylglycine => Sarcosine. Reaction R01564 or R01565 or R13028. No gene is listed for this step.
3) Sarcosine => Glycine. Sarcosine + H2O + Oxygen <=> Glycine + Formaldehyde + Hydrogen peroxide (R00610, EC 1.5.3.1). Catalysed by sarcosine oxidase, subunit beta: BAbS19_I02160; sarcosine oxidase, subunit delta: BAbS19_I02170; sarcosine oxidase, subunit gamma: BAbS19_I02200. Alternatively: Sarcosine + Tetrahydrofolate + Oxygen <=> Glycine + 5,10-Methylenetetrahydrofolate + Hydrogen peroxide (R12967, EC 1.5.3.24). Catalysed by sarcosine oxidase, subunit beta: BAbS19_I02160; sarcosine oxidase, subunit delta: BAbS19_I02170; sarcosine oxidase, subunit gamma: BAbS19_I02200.
4) Glycine <=> L-Serine. 5,10-Methylenetetrahydrofolate + Glycine + H2O <=> Tetrahydrofolate + L-Serine (R00945, EC 2.1.2.1). Catalysed by glycine hydroxymethyltransferase: BAbS19_I07360.
5) L-Serine => Pyruvate. L-Serine <=> Pyruvate + Ammonia (R00220, EC 4.3.1.17, 4.3.1.19). Catalysed by L-serine dehydratase: BAbS19_I11140; threonine dehydratase: BAbS19_I09930.

## Further reactions
L-Threonine <=> Glycine. L-Threonine <=> Glycine + Acetaldehyde (R00751, EC 4.1.2.48). Catalysed by threonine aldolase: BAbS19_II00460.
Glycine => 5-Aminolevulinate. Succinyl-CoA + Glycine <=> 5-Aminolevulinate + CoA + CO2 (R00830, EC 2.3.1.37). Catalysed by 5-aminolevulinate synthase: BAbS19_I03190.
Glycine <=> L-Allothreonine. L-Allothreonine <=> Glycine + Acetaldehyde (R06171, EC 4.1.2.48). Catalysed by threonine aldolase: BAbS19_II00460.
L-Threonine => 2-Oxobutanoate. L-Threonine <=> 2-Oxobutanoate + Ammonia (R00996, EC 4.3.1.19). Catalysed by threonine dehydratase: BAbS19_I09930.
L-Serine => Phosphatidylserine. CDP-diacylglycerol + L-Serine <=> CMP + Phosphatidylserine (R01800, EC 2.7.8.8). Catalysed by CDP-diacylglycerol---serine O-phosphatidyltransferase: BAbS19_I04350.
L-Serine => L-Tryptophan. L-Serine + Indoleglycerol phosphate <=> L-Tryptophan + D-Glyceraldehyde 3-phosphate + H2O (R02722, EC 4.2.1.20). Catalysed by tryptophan synthase alpha chain: BAbS19_I19730; tryptophan synthase beta chain: BAbS19_I19750.
D-Glycerate <=> Hydroxypyruvate. D-Glycerate + NAD+ <=> Hydroxypyruvate + NADH + H+ (R01388, EC 1.1.1.81). Catalysed by glyoxylate/hydroxypyruvate reductase: BAbS19_I00050.
D-Glycerate <=> Hydroxypyruvate. D-Glycerate + NADP+ <=> Hydroxypyruvate + NADPH + H+ (R01392, EC 1.1.1.79, 1.1.1.81). Catalysed by glyoxylate/hydroxypyruvate reductase: BAbS19_I00050.
D-Glycerate => 2-Phospho-D-glycerate. D-Glycerate + ATP <=> 2-Phospho-D-glycerate + ADP (R08572, EC 2.7.1.165). Catalysed by glycerate 2-kinase: BAbS19_I03550.
2-Phospho-D-glycerate <=> 3-Phospho-D-glycerate (R01518, EC 5.4.2.11). Catalysed by 2,3-bisphosphoglycerate-dependent phosphoglycerate mutase: BAbS19_II09390.

This pathway is Glycine, serine and threonine metabolism - Brucella abortus S19.
KEGG pathway bmc00260
Class: Metabolism > Amino acid metabolism

Serine is derived from 3-phospho-D-glycerate, an intermediate of glycolysis, and glycine is derived from serine. Threonine is an essential amino acid, which animals cannot synthesize. In bacteria and plants, threonine is derived from aspartate.

## Modules complete in this genome
Serine biosynthesis, glycerate-3P => serine (M00020)
Threonine biosynthesis, aspartate => homoserine => threonine (M00018)
Betaine biosynthesis, choline => betaine (M00555)
Glycine cleavage system (M00621)
